One carbon pool by folate in an organism or community that the file does not name
Subsystem of M_xanthus_model_V5_5 (BondonMickael/M_xanthus-E_coli-Predation), a genome-scale metabolic model of an organism or community that the file does not name. It holds 10 reactions and 15 genes.
The model file names no subsystems; reactions are grouped by the subsystem or pathway that their identifiers have in BiGG, VMH, KEGG or MetaCyc, so a group may be only a fragment of its pathway.

reaction | equation | compartment | EC | gene rule | PMID
rxn00910_c: 5-methyltetrahydrofolate:NADP+ oxidoreductase | 5-Methyltetrahydrofolate + NADP <-> H+ + 5-10-Methylenetetrahydrofolate + NADPH | cytosol | 1.5.1.20 | MXAN_3039 | -
rxn00907_c: 5,10-methylenetetrahydrofolate:NADP+ oxidoreductase | 5-10-Methylenetetrahydrofolate + NADP <-> 5-10-Methenyltetrahydrofolate + NADPH | cytosol | 1.5.1.5 | MXAN_3032 and MXAN_2226 | -
rxn01211_c: 5,10-Methenyltetrahydrofolate 5-hydrolase(decyclizing) | H2O + 5-10-Methenyltetrahydrofolate <-> 10-Formyltetrahydrofolate + H+ | cytosol | 3.5.4.9 | MXAN_3032 and MXAN_2226 | -
rxn03005_c: rxn03005 | N-Formyl-GAR + 2 H+ + Tetrahydrofolate <-> GAR + H2O + 5-10-Methenyltetrahydrofolate | cytosol | 2.1.2.2 | MXAN_2700 | -
rxn01652_c: S-Aminomethyldihydrolipoylprotein:(6S)-tetrahydrofolate aminomethyltransferase (ammonia-forming) [c] | H2O + 5-10-Methenyltetrahydrofolate <-> 5-Formyltetrahydrofolate + H+ | cytosol | 2.1.2.10 | MXAN_4766 | -
rxn01653_c: 5-Formyltetrahydrofolate cyclo-ligase (ADP-forming) | 5-Formyltetrahydrofolate + ATP -> ADP + 5-10-Methenyltetrahydrofolate + Phosphate | cytosol | 6.3.3.2 | MXAN_2978 | -
rxn04954_c: 5-methyltetrahydrofolate:NAD+ oxidoreductase | 5-Methyltetrahydrofolate + NAD <-> H+ + 5-10-Methylenetetrahydrofolate + NADH | cytosol | 1.5.1.20 | MXAN_3039 | -
rxn00690_c: Formate:tetrahydrofolate ligase (ADP-forming) | ATP + Formate + Tetrahydrofolate -> 10-Formyltetrahydrofolate + ADP + H+ + Phosphate | cytosol | 6.3.4.3 | MXAN_0175 and MXAN_5822 | -
rxn00686_c: 5,6,7,8-Tetrahydrofolate:NADP+ oxidoreductase | NADP + Tetrahydrofolate <-> Dihydrofolate + H+ + NADPH | cytosol | 1.5.1.3 | MXAN_6164 and MXAN_1766 and MXAN_1496 and MXAN_1250 and MXAN_1801 and MXAN_6138 and MXAN_5943 | -
rxn01602_c: Dihydrofolate:NADP+ oxidoreductase | Dihydrofolate + NADP <-> Folate + H+ + NADPH | cytosol | 1.5.1.3 | MXAN_6164 and MXAN_1766 and MXAN_1496 and MXAN_1250 and MXAN_1801 and MXAN_6138 and MXAN_5943 | -